EMBL GEMs Bacteroides pyogenes JCM 10003: Pyruvate metabolism
Organism: Bacteroides pyogenes JCM 10003
3 reactions and 3 genes.
The model file names no subsystems; reactions are grouped by the subsystem or pathway that their identifiers have in BiGG, VMH, KEGG or MetaCyc, so a group may be only a fragment of its pathway.

1. Acetate kinase (ACKr), EC 2.7.2.15
   Acetate + ATP ⇌ Acetyl phosphate + ADP  (cytosol)
   Genes: WP_034543179.1

2. Phosphotransacetylase (PTAr), EC 2.3.1.8
   Acetyl-CoA + Phosphate ⇌ Acetyl phosphate + Coenzyme A  (cytosol)
   Genes: WP_021645743.1

3. D-lactate dehydrogenase (LDH_D), EC 1.1.1.28
   D-Lactate + Nicotinamide adenine dinucleotide ⇌ H+ + Nicotinamide adenine dinucleotide - reduced + Pyruvate  (cytosol)
   Genes: WP_034542583.1